Pathway: Phenylalanine, tyrosine and tryptophan biosynthesis - Streptococcus suis SC84 (serotype 2)
KEGG pathway sss00400
Organism: Streptococcus suis SC84 (serotype 2) (Prokaryotes > Bacteria > Bacilli > Streptococcus)
Projected from a reference pathway through KEGG orthologs, so not all of it need apply to this organism.
Class: Metabolism > Amino acid metabolism

Shikimate pathway, phosphoenolpyruvate + erythrose-4P => chorismate (module M00022, partly present)
Step 1: Phosphoenolpyruvate + D-Erythrose 4-phosphate => 2-Dehydro-3-deoxy-D-arabino-heptonate 7-phosphate. Phosphoenolpyruvate + D-Erythrose 4-phosphate + H2O <=> 2-Dehydro-3-deoxy-D-arabino-heptonate 7-phosphate + Orthophosphate (R01826, EC 2.5.1.54). Catalysed by 3-deoxy-7-phosphoheptulonate synthase: aroF1 (SSUSC84_1119), aroF2 (SSUSC84_1120).
Step 2: 2-Dehydro-3-deoxy-D-arabino-heptonate 7-phosphate => 3-Dehydroquinate. 2-Dehydro-3-deoxy-D-arabino-heptonate 7-phosphate <=> 3-Dehydroquinate + Orthophosphate (R03083, EC 4.2.3.4). Catalysed by 3-dehydroquinate synthase: aroB (SSUSC84_1122).
Step 3: 3-Dehydroquinate <=> 3-Dehydroshikimate. 3-Dehydroquinate <=> 3-Dehydroshikimate + H2O (R03084, EC 4.2.1.10). Catalysed by 3-dehydroquinate dehydratase I: aroD (SSUSC84_1133).
Step 4: 3-Dehydroshikimate <=> Shikimate. Reaction R02413. No gene is listed for this step.
Step 5: Shikimate => Shikimate 3-phosphate. ATP + Shikimate <=> ADP + Shikimate 3-phosphate (R02412, EC 2.7.1.71). Catalysed by shikimate kinase: aroK (SSUSC84_0534).
Step 6: Shikimate 3-phosphate <=> 5-O-(1-Carboxyvinyl)-3-phosphoshikimate. Phosphoenolpyruvate + Shikimate 3-phosphate <=> Orthophosphate + 5-O-(1-Carboxyvinyl)-3-phosphoshikimate (R03460, EC 2.5.1.19). Catalysed by 3-phosphoshikimate 1-carboxyvinyltransferase: aroA (SSUSC84_0533).
Step 7: 5-O-(1-Carboxyvinyl)-3-phosphoshikimate => Chorismate. 5-O-(1-Carboxyvinyl)-3-phosphoshikimate <=> Chorismate + Orthophosphate (R01714, EC 4.2.3.5). Catalysed by chorismate synthase: aroF (SSUSC84_1132).

Phenylalanine biosynthesis, chorismate => phenylpyruvate => phenylalanine (module M00024, partly present)
Step 1: Chorismate <=> Prephenate (R01715, EC 5.4.99.5). Catalysed by chorismate mutase: SSUSC84_1383.
Step 2: Prephenate => Phenylpyruvate. Prephenate <=> Phenylpyruvate + H2O + CO2 (R01373, EC 4.2.1.51). Catalysed by prephenate dehydratase: pheA (SSUSC84_0535).
Step 3: Phenylpyruvate <=> L-Phenylalanine. L-Phenylalanine + 2-Oxoglutarate <=> Phenylpyruvate + L-Glutamate (R00694, EC 2.6.1.9). Catalysed by histidinol-phosphate aminotransferase: hisC (SSUSC84_0728).

Tyrosine biosynthesis, chorismate => HPP => tyrosine (module M00025, partly present)
Step 1: Chorismate <=> Prephenate. Reaction R01715 (SSUSC84_1383), as in step 1 of module M00024.
Step 2: Prephenate <=> 3-(4-Hydroxyphenyl)pyruvate. Prephenate + NAD+ <=> 3-(4-Hydroxyphenyl)pyruvate + CO2 + NADH + H+ (R01728, EC 1.3.1.12). Catalysed by prephenate dehydrogenase: tyrA (SSUSC84_1131).
Step 3: 3-(4-Hydroxyphenyl)pyruvate <=> L-Tyrosine. L-Tyrosine + 2-Oxoglutarate <=> 3-(4-Hydroxyphenyl)pyruvate + L-Glutamate (R00734, EC 2.6.1.9). Catalysed by histidinol-phosphate aminotransferase: hisC.

Further reactions
  L-Arogenate => L-Phenylalanine. L-Arogenate <=> L-Phenylalanine + H2O + CO2 (R00691, EC 4.2.1.51). Catalysed by prephenate dehydratase: pheA.
